# Cardiolipin Biosynthesis CL(i-12:0/a-21:0/i-17:0/a-13:0)[rac] (PW375844)

Organism: Homo sapiens
Category: Metabolic

## Reactions among these elements
1. Dihydroxyacetone phosphate + NADH => Glycerol 3-phosphate + NAD; catalysed by Glycerol-3-phosphate dehydrogenase [NAD(+)], cytoplasmic (GPD1)
2. Isododecanoyl-CoA + Glycerol 3-phosphate => Coenzyme A + LysoPA(i-12:0/0:0); catalysed by Glycerol-3-phosphate acyltransferase (GPAM)
3. LysoPA(i-12:0/0:0) + Anteisoheneicosanoyl-CoA => PA(i-12:0/a-21:0) + Coenzyme A; catalysed by 1-Acyl-sn-glycerol-3-phosphate acyltransferase epsilon (AGPAT5)
4. Cytidine triphosphate + PA(i-12:0/a-21:0) => Pyrophosphate + CDP-DG(i-12:0/a-21:0); catalysed by Phosphatidate cytidylyltransferase 2 (CDS2)
5. CDP-DG(i-12:0/a-21:0) + Glycerol 3-phosphate => PGP(i-12:0/a-21:0) + Cytidine monophosphate; catalysed by CDP-diacylglycerol--glycerol-3-phosphate 3-phosphatidyltransferase, mitochondrial (PGS1)

## Proteins
Glycerol-3-phosphate dehydrogenase [NAD(+)], cytoplasmic (GPD1, P21695); 1-Acyl-sn-glycerol-3-phosphate acyltransferase epsilon (AGPAT5, Q9NUQ2); Phosphatidate cytidylyltransferase 2 (CDS2, O95674); CDP-diacylglycerol--glycerol-3-phosphate 3-phosphatidyltransferase, mitochondrial (PGS1, Q32NB8); Phosphatidylglycerophosphatase and protein-tyrosine phosphatase 1 (PTPMT1, Q8WUK0); Cardiolipin synthase (CRLS1, Q9UJA2); Glycerol-3-phosphate acyltransferase

## Genes in the diagram
GPAM

## Metabolites
Anteisoheneicosanoyl-CoA; CDP-DG(i-12:0/a-21:0); CDP-DG(i-17:0/a-13:0); Coenzyme A; Cytidine monophosphate; Cytidine triphosphate; Dihydroxyacetone phosphate; Glycerol 3-phosphate; Hydrogen Ion; Isododecanoyl-CoA; LysoPA(i-12:0/0:0); NAD; NADH; PA(i-12:0/a-21:0); PG(16:0/16:0); PGP(i-12:0/a-21:0); Phosphate; Pyrophosphate; Water

## Summary
Cardiolipin (CL) is an important component of the inner mitochondrial membrane where it constitutes about 20% of the total lipid composition. It is essential for the optimal function of numerous enzymes that are involved in mitochondrial energy metabolism (Wikipedia). Cardiolipin biosynthesis occurs mainly in the mitochondria, but there also exists an alternative synthesis route for CDP-diacylglycerol that takes place in the endoplasmic reticulum. This second route may supplement this pathway. All membrane-localized enzymes are coloured dark green in the image. First, dihydroxyacetone phosphate (or glycerone phosphate) from glycolysis is used by the cytosolic enzyme glycerol-3-phosphate dehydrogenase [NAD(+)] to synthesize sn-glycerol 3-phosphate. Second, the mitochondrial outer membrane enzyme glycerol-3-phosphate acyltransferase esterifies an acyl-group to the sn-1 position of sn-glycerol 3-phosphate to form 1-acyl-sn-glycerol 3-phosphate (lysophosphatidic acid or LPA). Third, the enzyme 1-acyl-sn-glycerol-3-phosphate acyltransferase converts LPA into phosphatidic acid (PA or 1,2-diacyl-sn-glycerol 3-phosphate) by esterifying an acyl-group to the sn-2 position of the glycerol backbone. PA is then transferred to the inner mitochondrial membrane to continue cardiolipin synthesis. Fourth, magnesium-dependent phosphatidate cytidylyltransferase catalyzes the conversion of PA into CDP-diacylglycerol. Fifth, CDP-diacylglycerol--glycerol-3-phosphate 3-phosphatidyltransferase synthesizes phosphatidylglycerophosphate (PGP). Sixth, phosphatidylglycerophosphatase and protein-tyrosine phosphatase dephosphorylates PGP to form phosphatidylglycerol (PG). Last, cardiolipin synthase catalyzes the synthesis of cardiolipin by transferring a phosphatidyl group from a second CDP-diacylglycerol to PG. It requires a divalent metal cation cofactor.

## References
PMID 16678169, PMID 21173190, PMID 22409430, PMID 16460752